One subsystem of LPL_RA2 (Devlin-Moyer/macaw), a genome-scale metabolic model of Lactiplantibacillus plantarum WCFS1: 12 reactions and 9 genes.

- H2O + GTP ⇌ Formamidopyrimidine nucleoside triphosphate in the system. GTP 8,9-hydrolase (EC 3.5.4.16), encoded by lp_3297.
- H2O + Formamidopyrimidine nucleoside triphosphate ⇌ Formate + 2,5-Diaminopyrimidine nucleoside triphosphate in the system. formamidopyrimidine nucleoside triphosphate amidohydrolase (EC 3.5.4.16), encoded by lp_3297.
- 2,5-Diaminopyrimidine nucleoside triphosphate ⇌ 2,5-Diamino-6-(5'-triphosphoryl-3',4'-trihydroxy-2'-oxopentyl)-amino-4-oxopyrimidine in the system. 2,5-diaminopyrimidine nucleoside triphosphate mutase (EC 3.5.4.16), encoded by lp_3297.
- H2O + 7,8-Dihydroneopterin 3'-triphosphate ⇌ 2,5-Diamino-6-(5'-triphosphoryl-3',4'-trihydroxy-2'-oxopentyl)-amino-4-oxopyrimidine in the system. 2-amino-4-hydroxy-6-(erythro-1,2,3-trihydroxypropyl) dihydropteridine triphosphate hydrolase (EC 3.5.4.16), encoded by lp_3297.
- L-Glutamine + Chorismate → L-Glutamate + 4-Amino-4-deoxychorismate in the system. chorismate:L-glutamine aminotransferase (EC 2.6.1.85), encoded by lp_1652 or lp_1653.
- ATP + L-Glutamate + Tetrahydrofolate ⇌ ADP + Orthophosphate + THF-L-glutamate in the system. Tetrahydrofolate:L-glutamate gamma-ligase (ADP-forming) (EC 6.3.2.17), encoded by lp_2321 or lp_3296.
- ATP + L-Glutamate + Dihydropteroate ⇌ ADP + Orthophosphate + Dihydrofolate in the system. 7,8-dihydropteroate:L-glutamate ligase (ADP-forming) (EC 6.3.2.12, 6.3.2.17), encoded by lp_2321 or lp_3296.
- 4-Aminobenzoate + 2-Amino-4-hydroxy-6-hydroxymethyl-7,8-dihydropteridine ⇌ H2O + Dihydropteroate in the system. 2-amino-4-hydroxy-6-hydroxymethyl-7,8-dihydropteridine:4-aminobenzoate 2-amino-4-hydroxydihydropteridine-6-methenyltransferase (EC 2.5.1.15), encoded by lp_3294.
- 4-Aminobenzoate + 2-Amino-7,8-dihydro-4-hydroxy-6-(diphosphooxymethyl)pteridine ⇌ Diphosphate + Dihydropteroate in the system. 2-amino-4-hydroxy-6-hydroxymethyl-7,8-dihydropteridine-diphosphate:4-aminobenzoate 2-amino-4-hydroxydihydropteridine-6-methenyltransferase (EC 2.5.1.15), encoded by lp_3294.
- S-Adenosyl-L-methionine + Reduced acceptor + GTP ⇌ Acceptor + L-Methionine + 5'-Deoxyadenosine + (8S)-3',8-Cyclo-7,8-dihydroguanosine 5'-triphosphate in the system. GTP 3',8-cyclase [(8S)-3',8-cyclo-7,8-dihydroguanosine 5'-triphosphate-forming] (EC 4.1.99.22), encoded by lp_1480.
- H2O + (8S)-3',8-Cyclo-7,8-dihydroguanosine 5'-triphosphate ⇌ Diphosphate + Precursor Z in the system. (8S)-3',8-cyclo-7,8-dihydroguanosine 5'-triphosphate lyase (cyclic pyranopterin phosphate-forming) (EC 4.6.1.17), encoded by lp_1492.
- Molybdate + Adenylated molybdopterin ⇌ H2O + AMP + Molybdoenzyme molybdenum cofactor in the system. adenylyl-molybdopterin:molybdate molybdate transferase (AMP-forming) (EC 2.10.1.1), encoded by lp_1494.

Genes: lp_3297, lp_2321, lp_3296, lp_1652, lp_1653, lp_3294, lp_1480, lp_1494, lp_1492

Subsystem: Folate biosynthesis